Phospholipid Biosynthesis CL(16:1(9Z)/19:0/14:0/14:0) (SMP0122162, PW123470)

Organism: Pseudomonas aeruginosa
Category: Metabolite Pathway / Metabolic
Propagated by homology from SMP0001974

Summary:
Phospholipids are membrane components in P. aeruginosa. All phospholipids contain sn-glycerol-3-phosphate esterified with fatty acids at the sn-1 and sn-2 positions. The reaction starts from a glycerone phosphate (dihydroxyacetone phosphate) produced in glycolysis. The glycerone phosphate is transformed into an sn-glycerol 3-phosphate (glycerol 3 phosphate) by NADPH-driven glycerol-3-phosphate dehydrogenase. sn-Glycerol 3-phosphate is transformed to a 1-acyl-sn-glycerol 3-phosphate (lysophosphatidic acid). This can be achieved by an sn-glycerol-3-phosphate acyltransferase that interacts either with a long-chain acyl-CoA or with an acyl-[acp]. The 1-acyl-sn-glycerol 3-phosphate is transformed into a 1,2-diacyl-sn-glycerol 3-phosphate (phosphatidic acid) through a 1-acylglycerol-3-phosphate O-acyltransferase. This compound is then converted into a CPD-diacylglycerol through a CTP phosphatidate cytididyltransferase. CPD-diacylglycerol can be transformed either into an L-1-phosphatidylserine or an L-1-phosphatidylglycerol-phosphate through a phosphatidylserine synthase or a phosphatidylglycerophosphate synthase, respectively. The L-1-phosphatidylserine transforms into L-1-phosphatidylethanolamine through a phosphatidylserine decarboxylase. On the other hand, L-1-phosphatidylglycerol-phosphate gets transformed into an L-1-phosphatidyl-glycerol through a phosphatidylglycerophosphatase. These 2 products combine to produce a cardiolipin and an ethanolamine. The L-1 phosphatidyl-glycerol can also interact with cardiolipin synthase resulting in a glycerol and a cardiolipin.

Reactions and transport:
1. Dihydroxyacetone phosphate + Hydrogen Ion + NADPH => NADP + Glycerol 3-phosphate; enzyme: glycerol-3-phosphate dehydrogenase (aerobic); EC 1.1.1.94
2. CDP-DG(14:0/14:0) + Glycerol 3-phosphate => Cytidine monophosphate + Hydrogen Ion + PGP(14:0/14:0); EC 2.7.8.5
3. Water + PGP(14:0/14:0) => PG(14:0/14:0) + Phosphate; enzyme: phosphatidylglycerophosphatase
4. PG(16:1(9Z)/19:0) + PG(14:0/14:0) => Glycerol + CL(16:1(9Z)/19:0/14:0/14:0); enzyme: cardiolipin synthase (clsA); EC 2.7.8.-
5. Palmitoleyl-CoA + Glycerol 3-phosphate => Coenzyme A + LPA(16:1(9Z)/0:0); enzyme: Glycerol-3-phosphate acyltransferase (plsB)
6. LPA(16:1(9Z)/0:0) + acyl-[acp] => a holo-[acyl-carrier protein] + PA(16:1(9Z)/19:0); EC 2.3.1.51
7. Cytidine triphosphate + Hydrogen Ion + PA(16:1(9Z)/19:0) => CDP-DG(16:1(9Z)/19:0) + Pyrophosphate
8. CDP-DG(16:1(9Z)/19:0) + L-Serine => Cytidine monophosphate + Hydrogen Ion + PS(16:1(9Z)/19:0)
9. Hydrogen Ion + PS(16:1(9Z)/19:0) => PE(16:1(9Z)/19:0) + Carbon dioxide; enzyme: Phosphatidylserine decarboxylase proenzyme (psd)
10. PE(16:1(9Z)/19:0) + PG(14:0/14:0) => Ethanolamine + CL(16:1(9Z)/19:0/14:0/14:0)
11. Nonadecanoyl-CoA + LPA(16:1(9Z)/0:0) => Coenzyme A + PA(16:1(9Z)/19:0)
12. acyl-[acp] + Glycerol 3-phosphate => a holo-[acyl-carrier protein] + LPA(16:1(9Z)/0:0); enzyme: Glycerol-3-phosphate acyltransferase (plsB); EC 2.3.1.15

Linked pathways:
Glycolysis and Pyruvate Dehydrogenase (SMP0000807) via Dihydroxyacetone phosphate

Proteins:
Cardiolipin synthase A (clsA, B7V5T6); acyl-[acp]; Phosphatidylserine decarboxylase proenzyme (psd, A6VD70); Glycerol-3-phosphate acyltransferase (plsB, B7V2U0)

Metabolites:
CDP-DG(14:0/14:0); CDP-DG(16:1(9Z)/19:0); CL(16:1(9Z)/19:0/14:0/14:0); Carbon dioxide; Coenzyme A; Cytidine monophosphate; Cytidine triphosphate; Dihydroxyacetone phosphate; Ethanolamine; Glycerol; Glycerol 3-phosphate; Hydrogen Ion; L-Serine; LPA(16:1(9Z)/0:0); NADP; NADPH; Nonadecanoyl-CoA; PA(16:1(9Z)/19:0); PE(16:1(9Z)/19:0); PG(14:0/14:0); PG(16:1(9Z)/19:0); PGP(14:0/14:0); PS(16:1(9Z)/19:0); Palmitoleyl-CoA; Phosphate; Pyrophosphate; Water; a holo-[acyl-carrier protein]

References:
PMID 17038190, PMID 28767643, PMID 8654980, PMID 10984043, PMID 19047519